One subsystem of Path2Models BMID000000141939, a genome-scale metabolic model of Actinosynnema mirum (strain ATCC 29888 / DSM 43827 / NBRC 14064 / IMRU 3971): 24 reactions and 55 genes.
The model assigns no subsystems; reactions are grouped by the KEGG pathway of their KEGG reaction, so a group may be only a fragment of its pathway. Arrows are two-way because the pipeline did not curate directions.

- D-fructofuranose 1,6-bisphosphate(4-) ⇌ D-glyceraldehyde 3-phosphate + glycerone phosphate in the intracellular. D-fructose-1,6-bisphosphate D-glyceraldehyde-3-phosphate-lyase (glycerone-phosphate-forming) (EC 4.1.2.13), encoded by Amir_3141 or Amir_6917 or MetaCyc_GH7R_6992_MONOMER.
- pyruvate + D-glyceraldehyde 3-phosphate ⇌ 2-dehydro-3-deoxy-6-phosphonato-D-gluconate(3-) in the intracellular. 2-dehydro-3-deoxy-D-gluconate-6-phosphate D-glyceraldehyde-3-phosphate-lyase (EC 4.1.2.-, 4.1.2.14), encoded by Amir_1422 or MetaCyc_GH7R_1459_MONOMER.
- H(+) + 2-dehydro-3-deoxy-6-phosphonato-D-gluconate(3-) + ADP ⇌ ATP + 2-dehydro-3-deoxy-D-gluconate in the intracellular. ATP:2-dehydro-3-deoxy-D-gluconate 6-phosphotransferase (EC 2.7.1.45), encoded by Amir_5056 or Amir_5479.
- H2O + 2-dehydro-3-deoxy-6-phosphonato-D-gluconate(3-) ⇌ 6-phosphonatooxy-D-gluconate in the intracellular. 6-Phospho-D-gluconate hydro-lyase(2-dehydro-3-deoxy-6-phospho-D-gluconate-forming) (EC 4.2.1.12), encoded by Amir_1423 or MetaCyc_GH7R_1460_MONOMER.
- CO(2) + D-ribulose 5-phosphate(2-) + NADPH ⇌ 6-phosphonatooxy-D-gluconate + NADP(+) in the intracellular. 6-phospho-D-gluconate:NADP+ 2-oxidoreductase (decarboxylating) (EC 1.1.1.-, 1.1.1.44), encoded by Amir_0003 or Amir_5683 or MetaCyc_GH7R_3182_MONOMER or MetaCyc_GH7R_5745_MONOMER.
- H2O + 6-O-phosphono-D-glucono-1,5-lactone ⇌ H(+) + 6-phosphonatooxy-D-gluconate in the intracellular. 6-Phospho-D-glucono-1,5-lactone lactonohydrolase (EC 3.1.1.31), encoded by Amir_5191 or MetaCyc_GH7R_5249_MONOMER.
- H(+) + 6-phosphonatooxy-D-gluconate + ADP ⇌ ATP + D-gluconate in the intracellular. ATP:D-Gluconate 6-phosphotransferase (EC 2.7.1.12), encoded by Amir_0219.
- H(+) + 6-O-phosphono-D-glucono-1,5-lactone + NADPH ⇌ NADP(+) + beta-D-glucose 6-phosphate(2-) in the intracellular. D-glucose-6-phosphate:NADP+ 1-oxidoreductase (EC 1.1.1.49), encoded by Amir_5189 or MetaCyc_GH7R_5247_MONOMER.
- alpha-D-glucose 6-phosphate(2-) ⇌ beta-D-glucose 6-phosphate(2-) in the intracellular. alpha-D-Glucose 6-phosphate ketol-isomerase (EC 5.1.3.15, 5.3.1.9), encoded by Amir_5188.
- D-glyceraldehyde 3-phosphate + acetaldehyde ⇌ 2-deoxy-D-ribofuranose 5-phosphate(2-) in the intracellular. 2-deoxy-D-ribose-5-phosphate acetaldehyde-lyase (D-glyceraldehyde-3-phosphate-forming) (EC 4.1.2.4), encoded by Amir_4728 or MetaCyc_GH7R_3188_MONOMER or MetaCyc_GH7R_4783_MONOMER.
- H(+) + 2-deoxy-D-ribofuranose 5-phosphate(2-) + ADP ⇌ ATP + Deoxyribose in the intracellular. R02750 (EC 2.7.1.15), encoded by Amir_7070.
- 2-deoxy-alpha-D-ribose 1-phosphate(2-) ⇌ 2-deoxy-D-ribofuranose 5-phosphate(2-) in the intracellular. 2-deoxy-D-ribose 1-phosphate 1,5-phosphomutase (EC 5.4.2.7), encoded by MetaCyc_GH7R_6488_MONOMER.
- sedoheptulose 7-phosphate(2-) + D-glyceraldehyde 3-phosphate ⇌ D-xylulose 5-phosphate(2-) + D-ribose 5-phosphate in the intracellular. Sedoheptulose-7-phosphate:D-glyceraldehyde-3-phosphate glycolaldehyde transferase (EC 2.2.1.1), encoded by Amir_5186 or Amir_5715 or Amir_5716 or MetaCyc_GH7R_3849_MONOMER or MetaCyc_GH7R_4708_MONOMER or MetaCyc_GH7R_5057_MONOMER or MetaCyc_GH7R_5075_MONOMER or MetaCyc_GH7R_5244_MONOMER or MetaCyc_GH7R_5777_MONOMER or MetaCyc_GH7R_5778_MONOMER or MetaCyc_GH7R_7058_MONOMER.
- H(+) + AMP + 5-phosphoribosyl diphosphate ⇌ ATP + D-ribose 5-phosphate in the intracellular. ATP:D-ribose-5-phosphate diphosphotransferase (EC 2.7.6.1), encoded by Amir_0656 or Amir_1883 or MetaCyc_GH7R_674_MONOMER or MetaCyc_GH7R_1924_MONOMER.
- H(+) + ADP + D-ribose 5-phosphate ⇌ ATP + beta-D-ribose in the intracellular. ATP:D-ribose 5-phosphotransferase (EC 2.7.1.15), encoded by Amir_7070.
- D-ribulose 5-phosphate(2-) ⇌ D-ribose 5-phosphate in the intracellular. D-ribose-5-phosphate aldose-ketose-isomerase (EC 5.3.1.20, 5.3.1.6), encoded by Amir_1145 or Amir_2648 or MetaCyc_GH7R_1177_MONOMER or MetaCyc_GH7R_2693_MONOMER.
- D-xylulose 5-phosphate(2-) ⇌ D-ribulose 5-phosphate(2-) in the intracellular. D-Ribulose-5-phosphate 3-epimerase (EC 5.1.3.1), encoded by Amir_5220 or MetaCyc_GH7R_5278_MONOMER.
- D-xylulose 5-phosphate(2-) + D-erythrose 4-phosphate(2-) ⇌ D-glyceraldehyde 3-phosphate + beta-D-fructofuranose 6-phosphate(2-) in the intracellular. D-Fructose 6-phosphate:D-glyceraldehyde-3-phosphate glycolaldehyde transferase (EC 2.2.1.1), encoded by Amir_5186 or Amir_5715 or Amir_5716 or MetaCyc_GH7R_3849_MONOMER or MetaCyc_GH7R_4708_MONOMER or MetaCyc_GH7R_5057_MONOMER or MetaCyc_GH7R_5075_MONOMER or MetaCyc_GH7R_5244_MONOMER or MetaCyc_GH7R_5777_MONOMER or MetaCyc_GH7R_5778_MONOMER or MetaCyc_GH7R_7058_MONOMER.
- D-erythrose 4-phosphate(2-) + beta-D-fructofuranose 6-phosphate(2-) ⇌ sedoheptulose 7-phosphate(2-) + D-glyceraldehyde 3-phosphate in the intracellular. sedoheptulose-7-phosphate:D-glyceraldehyde-3-phosphate glyceronetransferase (EC 2.2.1.2), encoded by Amir_5187 or MetaCyc_GH7R_5245_MONOMER.
- H2O + acetyl phosphate(2-) + D-glyceraldehyde 3-phosphate ⇌ D-xylulose 5-phosphate(2-) + phosphate in the intracellular. D-Xylulose 5-phosphate D-glyceraldehyde-3-phosphate-lyase (adding phosphate; acetyl-phosphate-forming) (EC 4.1.2.22, 4.1.2.9), encoded by Amir_1918 or Amir_3368 or MetaCyc_GH7R_1959_MONOMER or MetaCyc_GH7R_3415_MONOMER.
- H(+) + D-fructofuranose 1,6-bisphosphate(4-) + ADP ⇌ ATP + beta-D-fructofuranose 6-phosphate(2-) in the intracellular. ATP:D-fructose-6-phosphate 1-phosphotransferase (EC 2.7.1.11), encoded by Amir_1394 or Amir_0724 or MetaCyc_GH7R_1431_MONOMER.
- H2O + D-fructofuranose 1,6-bisphosphate(4-) ⇌ beta-D-fructofuranose 6-phosphate(2-) + phosphate in the intracellular. D-Fructose-1,6-bisphosphate 1-phosphohydrolase (EC 3.1.3.11), encoded by Amir_0724 or Amir_1394 or MetaCyc_GH7R_744_MONOMER.
- beta-D-fructofuranose 6-phosphate(2-) ⇌ alpha-D-glucose 6-phosphate(2-) in the intracellular. alpha-D-Glucose 6-phosphate ketol-isomerase (EC 5.3.1.9), encoded by Amir_5188.
- H(+) + AMP + D-fructofuranose 1,6-bisphosphate(4-) ⇌ ADP + beta-D-fructofuranose 6-phosphate(2-) in the intracellular. ADP:D-fructose-6-phosphate 1-phosphotransferase (EC 2.7.1.146), encoded by Amir_0724 or Amir_1394.

Subsystem: Pentose phosphate pathway